One subsystem of Path2Models BMID000000141851, a genome-scale metabolic model of Opitutus terrae (strain DSM 11246 / PB90-1): 18 reactions and 20 genes.
The model assigns no subsystems; reactions are grouped by the KEGG pathway of their KEGG reaction, so a group may be only a fragment of its pathway. Arrows are two-way because the pipeline did not curate directions.

- H2O + 1,4-dihydroxy-2-naphthoyl-CoA(4-) <-> H(+) + 4-(2'-carboxyphenyl)-4-oxobutyryl-CoA in the intracellular. 4-(2-carboxyphenyl)-4-oxobutanoyl-CoA dehydratase (cyclizing) (EC 4.1.3.36), encoded by Oter_3116 or MetaCyc_GHBR_3176_MONOMER.
- diphosphate(3-) + AMP + 4-(2'-carboxyphenyl)-4-oxobutyryl-CoA <-> CoA + 2-succinatobenzoate + ATP in the intracellular. O-Succinylbenzoate:CoA ligase (AMP-forming) (EC 6.2.1.26), encoded by Oter_2807 or MetaCyc_GHBR_2863_MONOMER.
- 2-succinatobenzoate + H2O <-> (1R,6R)-2-(3-carboxylatopropanoyl)-6-hydroxycyclohexa-2,4-diene-1-carboxylate in the intracellular. (1R,6R)-6-hydroxy-2-succinylcyclohexa-2,4-diene-1-carboxylate hydrolyase (2-succinylbenzoate-forming) (EC 4.2.1.113), encoded by Oter_2806 or MetaCyc_GHBR_2862_MONOMER.
- (1R,6R)-2-(3-carboxylatopropanoyl)-6-hydroxycyclohexa-2,4-diene-1-carboxylate + pyruvate <-> 2-succinyl-5-enolpyruvyl-6-hydroxy-3-cyclohexene-1-carboxylate in the intracellular. 2-succinyl-6-hydroxy-2,4-cyclohexadiene-1-carboxylate synthase (EC 4.2.99.20), no gene assigned.
- H(+) + 2-oxoglutarate + isochorismate(2-) <-> CO(2) + 2-succinyl-5-enolpyruvyl-6-hydroxy-3-cyclohexene-1-carboxylate in the intracellular. 2-succinyl-5-enolpyruvyl-6-hydroxy-3-cyclohexene-1-carboxylate synthase (EC 2.2.1.9), encoded by Oter_3647 or MetaCyc_GHBR_3712_MONOMER.
- 1,4-dihydroxy-2-naphthoate + all-trans-Octaprenyl diphosphate <-> diphosphate(3-) + CO(2) + 2-Demethylmenaquinone in the intracellular. all-trans-polyprenyl diphosphate:1,4-dihydroxy-2-naphthoate polyprenyltransferase (EC 2.5.1.74), encoded by Oter_3850.
- H(+) + S-adenosyl-L-homocysteine + Menaquinone <-> S-adenosyl-L-methionine + 2-Demethylmenaquinone in the intracellular. S-adenosyl-L-methione:demethylmenaquinone methyltransferase (EC 2.1.1.163), encoded by Oter_2653.
- H(+) + Phylloquinone + S-adenosyl-L-homocysteine <-> S-adenosyl-L-methionine + demethylphylloquinone in the intracellular. R06859 (EC 2.1.1.163), encoded by Oter_2653.
- 1,4-dihydroxy-2-naphthoate + Phytyl diphosphate <-> diphosphate(3-) + CO(2) + demethylphylloquinone in the intracellular. R06858 (EC 2.5.1.-), encoded by Oter_3850.
- H(+) + 4-hydroxy-3-octaprenylbenzoate <-> CO(2) + 2-octaprenylphenol in the intracellular. 3-octaprenyl-4-hydroxybenzoate carboxy-lyase (EC 4.1.1.-), no gene assigned.
- 3-(all-trans-octaprenyl)benzene-1,2-diol + H2O + NADP(+) <-> H(+) + 2-octaprenylphenol + dioxygen + NADPH in the intracellular. R04987 (EC 1.14.13.-), encoded by MetaCyc_GHBR_4116_MONOMER.
- 4-hydroxybenzoate + all-trans-Octaprenyl diphosphate <-> diphosphate(3-) + 4-hydroxy-3-octaprenylbenzoate in the intracellular. all-trans-octaprenyl-diphosphate:4-hydroxybenzoate 3-octaprenyltransferase (EC 2.5.1.-, 2.5.1.39), no gene assigned.
- S-adenosyl-L-homocysteine + 2-Polyprenyl-3-methyl-6-methoxy-1,4-benzoquinone <-> S-adenosyl-L-methionine + 2-Polyprenyl-6-methoxy-1,4-benzoquinone in the intracellular. R08774 (EC 2.1.1.201), encoded by Oter_2653.
- H(+) + S-adenosyl-L-homocysteine + 2-Octaprenyl-3-methyl-6-methoxy-1,4-benzoquinone <-> S-adenosyl-L-methionine + 6-methoxy-2-octaprenyl-1,4-benzoquinone in the intracellular. methyltransferase (EC 2.1.1.163, 2.1.1.201), encoded by Oter_2653.
- H(+) + 2-methoxy-6-(all-trans-octaprenyl)phenol + S-adenosyl-L-homocysteine <-> S-adenosyl-L-methionine + 3-(all-trans-octaprenyl)benzene-1,2-diol in the intracellular. S-adenosyl-L-methionine:3-(all-trans-octaprenyl)benzene-1,2-diol 2-O-methyltransferase (EC 2.1.1.222, 2.1.1.64), encoded by MetaCyc_GHBR_2302_MONOMER.
- chorismate(2-) <-> isochorismate(2-) in the intracellular. chorismate hydroxymutase (EC 5.4.4.2, 5.4.99.6), encoded by Oter_3649 or MetaCyc_GHBR_3714_MONOMER.
- H2O + 1,4-dihydroxy-2-naphthoyl-CoA(4-) <-> H(+) + CoA + 1,4-dihydroxy-2-naphthoate in the intracellular. 1,4-dihydroxy-2-naphthoyl-CoA hydrolase (EC 3.1.2.28), encoded by Oter_2808 or MetaCyc_GHBR_2864_MONOMER.
- 2-oxoglutarate + L-tyrosine zwitterion <-> 3-(4-hydroxyphenyl)pyruvate + L-glutamate in the intracellular. L-tyrosine:2-oxoglutarate aminotransferase (EC 2.6.1.1, 2.6.1.5, 2.6.1.57, 2.6.1.9), encoded by Oter_3740 or Oter_0189 or Oter_1594 or MetaCyc_GHBR_775_MONOMER.

Subsystem: Ubiquinone and other terpenoid-quinone biosynthesis